One subsystem of EMBL GEMs Kallipyga massiliensis ph2, a genome-scale metabolic model of Kallipyga massiliensis ph2: 3 reactions.
The model file names no subsystems; reactions are grouped by the subsystem or pathway that their identifiers have in BiGG, VMH, KEGG or MetaCyc, so a group may be only a fragment of its pathway.

1. FMNH2 dependent monooxygenase
   Reduced FMN + O2 + Taurine -> Aminoacetaldehyde + FMN + H+ + H2O + Sulfite  (cytosol)

2. Thiosulfate Reductase, EC 2.8.1.3
   2 Reduced glutathione + Thiosulfate <-> Oxidized glutathione + Hydrogen sulfide + Sulfite  (cytosol)

3. Metanesulfonate reductase  NADPH2, EC 1.8.2.2
   3 H2O + 3 Nicotinamide adenine dinucleotide phosphate + Methanethiol <-> 4 H+ + Methanesulfonate + 3 Nicotinamide adenine dinucleotide phosphate - reduced  (cytosol)

Subsystem: Sulfur metabolism